all_models_refined (auz107/DS_Lab): Nucleotides
Organism: Rhizobium etli
4 reactions and 5 genes.
The model file names no subsystems; reactions are grouped by the subsystem or pathway that their identifiers have in BiGG, VMH, KEGG or MetaCyc, so a group may be only a fragment of its pathway.

1. adenylate kinase (d form) (ADKd)
   DATP C10H12N5O12P3 + DAMP C10H12N5O6P <-> 2 DADP C10H12N5O9P2  (cytosol)
   Genes: RHE_CH01696

2. nucleoside-diphosphatase (dUDP) (NDP8), EC 3.6.1.23
   H2O + DUDP C9H11N2O11P2 -> H+ + Phosphate + DUMP C9H11N2O8P  (cytosol)
   Genes: RHE_CH02160

3. cytidylate kinase (dCMP,dGTP) (CYTK11)
   DGTP C10H12N5O13P3 + DCMP C9H12N3O7P <-> DGDP C10H12N5O10P2 + DCDP C9H12N3O10P2  (cytosol)
   Genes: RHE_CH00098

4. sulfate adenylyltransferase (SADT), EC 2.7.7.4
   H+ + ATP C10H12N5O13P3 + Sulfate -> Diphosphate + Adenosine 5'-phosphosulfate  (cytosol)
   Genes: RHE_CH01130 or RHE_CH01131

Genes: RHE_CH01696, RHE_CH02160, RHE_CH00098, RHE_CH01130, RHE_CH01131